One subsystem of Genome-scale model of Yarrowia lipolytica W29 (yhong075-sketch/iyali26_gem), a genome-scale metabolic model of Yarrowia lipolytica: 14 reactions and 10 genes.

- NAD + 5,10-methylenetetrahydrofolate → H+_p+1 + NADH + 5,10-methenyl-THF in the cytoplasm. methylenetetrahydrofolate dehydrogenase (NAD) (EC 1.5.1.15), encoded by YALI1_B15928g.
- H+_p+1 + NADPH + 5,10-methylenetetrahydrofolate → NADP(+)_C21H28N7O17P3 + 5-methyltetrahydrofolate in the cytoplasm. 5,10-methylenetetrahydrofolate reductase (NADPH) (EC 1.5.1.20), encoded by YALI1_B19021g or COBRAProtein60.
- NADP(+)_C21H28N7O17P3 + 5,10-methylenetetrahydrofolate ⇌ NADPH + 5,10-methenyl-THF + 2 H+_p+1 in the cytoplasm. methylenetetrahydrofolate dehydrogenase (NADP) (EC 1.5.1.5, 3.5.4.9, 6.3.4.3), encoded by COBRAProtein347 or YALI1_F38386g.
- ATP + 5-formyltetrahydrofolic acid + H+_p+1 → phosphate + ADP + 5,10-methenyl-THF in the cytoplasm. 5-formethyltetrahydrofolate cyclo-ligase (EC 6.3.3.2), encoded by YALI1_D01489g.
- H2O + 5,10-methenyl-THF ⇌ H+_p+1 + 10-formyl-THF in the cytoplasm. methenyltetrahydrofolate cyclohydrolase (EC 3.5.4.9, 1.5.1.5, 6.3.4.3), encoded by COBRAProtein347 or YALI1_F38386g.
- NADP(+)_C21H28N7O17P3 + dihydrofolic acid + 5 H+_p+1 → NADPH + THF in the cytoplasm. dihydrofolate:NADP+ oxidoreductase (EC 1.5.1.3), encoded by YALI1_C17947g. Closed in the default model.
- formate + ATP + THF → phosphate + ADP + 10-formyl-THF + 2 H+_p+1 in the cytoplasm. formate-tetrahydrofolate ligase (EC 6.3.4.3, 1.5.1.5, 3.5.4.9), encoded by COBRAProtein347 or YALI1_F38386g.
- H2O + 5,10-methenyl-THF + 5-phospho-ribosyl-glycineamide → 5'-phosphoribosyl-N-formylglycineamide + THF in the cytoplasm. empty (EC 2.1.2.2), encoded by YALI1_D03865g.
- 5,10-methylenetetrahydrofolate + NADP(+)_C21H28N7O17P3 ⇌ NADPH + 5,10-methenyl-THF + 2 H+_p+1 in the mitochondria. methylenetetrahydrofolate dehydrogenase (NADP) (EC 1.5.1.5, 3.5.4.9, 6.3.4.3), encoded by COBRAProtein347 or YALI1_F38386g.
- H2O + 5,10-methenyl-THF ⇌ H+_p+1 + 10-formyl-THF in the mitochondria. methenyltetrahydrifikate cyclohydrolase (EC 3.5.4.9, 1.5.1.5, 6.3.4.3), encoded by COBRAProtein347 or YALI1_F38386g.
- NADP(+)_C21H28N7O17P3 + dihydrofolic acid + 5 H+_p+1 → THF + NADPH in the mitochondria. dihydrofolate:NADP+ oxidoreductase (EC 1.5.1.3), encoded by YALI1_C17947g. Closed in the default model.
- ATP + THF + formate → phosphate + ADP + 10-formyl-THF + 2 H+_p+1 in the mitochondria. formate-tetrahydrofolate ligase (EC 6.3.4.3, 1.5.1.5, 3.5.4.9), encoded by COBRAProtein347 or YALI1_F38386g.
- 10-formyl-THF + Met-tRNA(Met) → H+_p+1 + THF + fMet-tRNA(fMet) in the mitochondria. methionyl-tRNA formyltransferase (EC 2.1.2.9), encoded by YALI1_F10110g.
- H2O + 5,10-methenyl-THF → H+_p+1 + 5-formyltetrahydrofolic acid in the mitochondria. tetrahydrofolate aminomethyltransferase (EC 2.1.2.10), encoded by YALI1_F04082g.

Subsystem: One carbon pool by folate